Gut microbiome atlas model msp_0578: Riboflavin metabolism
Organism: [Clostridium] sp. CAG:269 (metagenomic species pangenome msp_0578)
5 reactions.
The model file names no subsystems; reactions are grouped by the subsystem or pathway that their identifiers have in BiGG, VMH, KEGG or MetaCyc, so a group may be only a fragment of its pathway.

1. pyrimidine phosphatase (rxn05039), EC 3.1.3.-
   H2O + 5-Amino-6--5-phosphoribitylaminouracil → Phosphate + H+ + 4--1-D-Ribitylamino-5-aminouracil  (cytosol)

2. FAD nucleotidohydrolase (rxn00121), EC 3.6.1.9, 3.6.1.18
   AMP + FMN → H2O + FAD  (cytosol)

3. ATP:FMN adenylyltransferase (rxn00122), EC 2.7.7.2
   ATP + FMN → PPi + FAD  (cytosol)

4. Riboflavin-5-phosphate phosphohydrolase (acid optimum) (rxn00391), EC 3.1.3.2
   H2O + FMN → Phosphate + H+ + Riboflavin  (cytosol)

5. ATP:riboflavin 5'-phosphotransferase (rxn00392), EC 2.7.1.26
   ATP + Riboflavin → ADP + FMN  (cytosol)